A KEGG organism pathway
Organism: Neisseria brasiliensis (Prokaryotes > Bacteria > Betaproteobacteria > Neisseria)
Genes are placed on KEGG's reference pathway by orthology. The organism may not use every step.

Reaction sequence 1
1. beta-D-Glucose 6-phosphate => D-Glucono-1,5-lactone 6-phosphate. beta-D-Glucose 6-phosphate + NADP+ <=> D-Glucono-1,5-lactone 6-phosphate + NADPH + H+ (R02736, EC 1.1.1.363, 1.1.1.49). Catalysed by glucose-6-phosphate 1-dehydrogenase: zwf (GJV52_08765). Alternatively: beta-D-Glucose 6-phosphate + NAD+ <=> D-Glucono-1,5-lactone 6-phosphate + NADH + H+ (R10907, EC 1.1.1.363). Catalysed by glucose-6-phosphate 1-dehydrogenase: zwf.
2. D-Glucono-1,5-lactone 6-phosphate => 6-Phospho-D-gluconate. D-Glucono-1,5-lactone 6-phosphate + H2O <=> 6-Phospho-D-gluconate (R02035, EC 3.1.1.31). Catalysed by 6-phosphogluconolactonase: pgl (GJV52_08770).
3. 6-Phospho-D-gluconate => D-Ribulose 5-phosphate. 6-Phospho-D-gluconate + NADP+ <=> D-Ribulose 5-phosphate + CO2 + NADPH + H+ (R01528, EC 1.1.1.44). Catalysed by 6-phosphogluconate dehydrogenase: gnd (GJV52_05660). Alternatively: 6-Phospho-D-gluconate + NAD+ <=> D-Ribulose 5-phosphate + CO2 + NADH + H+ (R10221, EC 1.1.1.343). Catalysed by 6-phosphogluconate dehydrogenase: gnd.
4. D-Ribulose 5-phosphate <=> D-Xylulose 5-phosphate (R01529, EC 5.1.3.1). Catalysed by ribulose-phosphate 3-epimerase: GJV52_12435.
5. From the product of step 3: D-Ribulose 5-phosphate <=> D-Ribose 5-phosphate. D-Ribose 5-phosphate <=> D-Ribulose 5-phosphate (R01056, EC 5.3.1.6). Catalysed by ribose 5-phosphate isomerase A: rpiA (GJV52_09915).
6. D-Ribose 5-phosphate + D-Xylulose 5-phosphate <=> Sedoheptulose 7-phosphate + D-Glyceraldehyde 3-phosphate. Sedoheptulose 7-phosphate + D-Glyceraldehyde 3-phosphate <=> D-Ribose 5-phosphate + D-Xylulose 5-phosphate (R01641, EC 2.2.1.1). Catalysed by transketolase: tkt (GJV52_01220).
7. Sedoheptulose 7-phosphate + D-Glyceraldehyde 3-phosphate <=> D-Erythrose 4-phosphate + D-Fructose 6-phosphate (R08575, EC 2.2.1.2). Catalysed by transaldolase: tal (GJV52_04100).
8. D-Erythrose 4-phosphate + D-Xylulose 5-phosphate <=> D-Fructose 6-phosphate + D-Glyceraldehyde 3-phosphate. D-Fructose 6-phosphate + D-Glyceraldehyde 3-phosphate <=> D-Erythrose 4-phosphate + D-Xylulose 5-phosphate (R01067, EC 2.2.1.1). Catalysed by transketolase: tkt.
9. D-Fructose 6-phosphate <=> alpha-D-Glucose 6-phosphate. alpha-D-Glucose 6-phosphate <=> D-Fructose 6-phosphate (R13199, EC 5.3.1.9). Catalysed by glucose-6-phosphate isomerase: GJV52_04245, GJV52_08785.
10. alpha-D-Glucose 6-phosphate <=> beta-D-Glucose 6-phosphate (R02739, EC 5.3.1.9). Catalysed by glucose-6-phosphate isomerase: GJV52_04245, GJV52_08785.

Reaction sequence 2
1. Acetyl-CoA + Oxaloacetate <=> Citrate. Citrate + CoA <=> Acetyl-CoA + H2O + Oxaloacetate (R00351, EC 2.3.3.1, 2.3.3.5). Catalysed by citrate synthase: gltA (GJV52_09340); 2-methylcitrate synthase: prpC (GJV52_08385).
2. Citrate => Isocitrate. Citrate <=> cis-Aconitate + H2O (R01325, EC 4.2.1.3). Catalysed by aconitate hydratase 2 / 2-methylisocitrate dehydratase: acnB (GJV52_01205). Then: Isocitrate <=> cis-Aconitate + H2O (R01900, EC 4.2.1.3). Catalysed by aconitate hydratase 2 / 2-methylisocitrate dehydratase: acnB. Alternatively: Citrate <=> Isocitrate (R01324, EC 4.2.1.3). Catalysed by aconitate hydratase 2 / 2-methylisocitrate dehydratase: acnB.
3. Isocitrate => 2-Oxoglutarate. Isocitrate + NADP+ <=> Oxalosuccinate + NADPH + H+ (R01899, EC 1.1.1.42). Catalysed by isocitrate dehydrogenase: GJV52_10740. Then: Oxalosuccinate <=> 2-Oxoglutarate + CO2 (R00268, EC 1.1.1.42). Catalysed by isocitrate dehydrogenase: GJV52_10740. Alternatively: Isocitrate + NADP+ <=> 2-Oxoglutarate + CO2 + NADPH + H+ (R00267, EC 1.1.1.42). Catalysed by isocitrate dehydrogenase: GJV52_10740.
4. 2-Oxoglutarate + Enzyme N6-(lipoyl)lysine => [Dihydrolipoyllysine-residue succinyltransferase] S-succinyldihydrolipoyllysine. 2-Oxoglutarate + Thiamin diphosphate <=> 3-Carboxy-1-hydroxypropyl-ThPP + CO2 (R00621, EC 1.2.4.2). Catalysed by 2-oxoglutarate dehydrogenase E1 component: GJV52_09345. Then: 3-Carboxy-1-hydroxypropyl-ThPP + Enzyme N6-(lipoyl)lysine <=> [Dihydrolipoyllysine-residue succinyltransferase] S-succinyldihydrolipoyllysine + Thiamin diphosphate (R03316, EC 1.2.4.2). Catalysed by 2-oxoglutarate dehydrogenase E1 component: GJV52_09345. Alternatively: 2-Oxoglutarate + Enzyme N6-(lipoyl)lysine <=> [Dihydrolipoyllysine-residue succinyltransferase] S-succinyldihydrolipoyllysine + CO2 (R01700, EC 1.2.4.2). Catalysed by 2-oxoglutarate dehydrogenase E1 component: GJV52_09345.
5. [Dihydrolipoyllysine-residue succinyltransferase] S-succinyldihydrolipoyllysine => Succinyl-CoA + Enzyme N6-(dihydrolipoyl)lysine. Succinyl-CoA + Enzyme N6-(dihydrolipoyl)lysine <=> CoA + [Dihydrolipoyllysine-residue succinyltransferase] S-succinyldihydrolipoyllysine (R02570, EC 2.3.1.61). Catalysed by 2-oxoglutarate dehydrogenase E2 component (dihydrolipoamide succinyltransferase): odhB (GJV52_09350).
6. Enzyme N6-(dihydrolipoyl)lysine => Enzyme N6-(lipoyl)lysine. Enzyme N6-(dihydrolipoyl)lysine + NAD+ <=> Enzyme N6-(lipoyl)lysine + NADH + H+ (R07618, EC 1.8.1.4). Catalysed by dihydrolipoyl dehydrogenase: lpdA (GJV52_09360), lpdA (GJV52_11200), GJV52_11570.
7. Succinyl-CoA <=> Succinate. Succinyl-CoA + Acetate <=> Acetyl-CoA + Succinate (R10343, EC 2.8.3.18). Catalysed by succinyl-CoA:acetate CoA-transferase: GJV52_12460.
8. Succinate <=> Fumarate. Quinone + Succinate <=> Hydroquinone + Fumarate (R02164, EC 1.3.5.1). Catalysed by succinate dehydrogenase flavoprotein subunit: sdhA (GJV52_09325); succinate dehydrogenase iron-sulfur subunit: sdhB (GJV52_09330); succinate dehydrogenase cytochrome b subunit: sdhC (GJV52_09315); succinate dehydrogenase membrane anchor subunit: sdhD (GJV52_09320).
9. Fumarate <=> (S)-Malate. (S)-Malate <=> Fumarate + H2O (R01082, EC 4.2.1.2). Catalysed by fumarate hydratase, class I: GJV52_01155; fumarate hydratase, class II: fumC (GJV52_00610).
10. (S)-Malate => Oxaloacetate. (S)-Malate + NAD+ <=> Oxaloacetate + NADH + H+ (R00342, EC 1.1.1.37). Catalysed by malate dehydrogenase: GJV52_00980. Alternatively: (S)-Malate + Quinone <=> Oxaloacetate + Hydroquinone (R00361, EC 1.1.5.4). Catalysed by malate dehydrogenase (quinone): GJV52_04860.

Reaction sequence 3
1. Oxaloacetate + Propanoyl-CoA <=> 2-Methylcitrate. 2-Methylcitrate + CoA <=> Propanoyl-CoA + Oxaloacetate + H2O (R00931, EC 2.3.3.5). Catalysed by 2-methylcitrate synthase: prpC.
2. 2-Methylcitrate => 2-Methyl-trans-aconitate. 2-Methylcitrate <=> 2-Methyl-trans-aconitate + H2O (R11263, EC 4.2.1.117). Catalysed by 2-methylcitrate dehydratase (2-methyl-trans-aconitate forming): acnD (GJV52_08410).
3. 2-Methyl-trans-aconitate <=> (Z)-But-2-ene-1,2,3-tricarboxylate (R11264, EC 5.3.3.-). Catalysed by 2-methylaconitate isomerase: prpF (GJV52_08415).
4. (Z)-But-2-ene-1,2,3-tricarboxylate <=> (2S,3R)-3-Hydroxybutane-1,2,3-tricarboxylate. (2S,3R)-3-Hydroxybutane-1,2,3-tricarboxylate <=> (Z)-But-2-ene-1,2,3-tricarboxylate + H2O (R04425, EC 4.2.1.99). Catalysed by aconitate hydratase 2 / 2-methylisocitrate dehydratase: acnB.
5. (2S,3R)-3-Hydroxybutane-1,2,3-tricarboxylate <=> Succinate. (2S,3R)-3-Hydroxybutane-1,2,3-tricarboxylate <=> Pyruvate + Succinate (R00409, EC 4.1.3.30). Catalysed by methylisocitrate lyase: prpB (GJV52_08380).
6. Succinate <=> Fumarate. Reaction R02164 (sdhA, sdhB, sdhC, sdhD), as in step 8 of reaction sequence 2.
7. Fumarate <=> (S)-Malate. Reaction R01082 (GJV52_01155, fumC), as in step 9 of reaction sequence 2.
8. (S)-Malate => Oxaloacetate. Reaction R00342 (GJV52_00980), as in step 10 of reaction sequence 2. Alternatively: Reaction R00361 (GJV52_04860), as in step 10 of reaction sequence 2.

Reaction sequence 4
1. Glycerone phosphate <=> D-Glyceraldehyde 3-phosphate. D-Glyceraldehyde 3-phosphate <=> Glycerone phosphate (R01015, EC 5.3.1.1). Catalysed by triosephosphate isomerase (TIM): GJV52_07075.
2. D-Glyceraldehyde 3-phosphate <=> 3-Phospho-D-glyceroyl phosphate. D-Glyceraldehyde 3-phosphate + Orthophosphate + NAD+ <=> 3-Phospho-D-glyceroyl phosphate + NADH + H+ (R01061, EC 1.2.1.12). Catalysed by glyceraldehyde 3-phosphate dehydrogenase (phosphorylating): gap (GJV52_03480), gap (GJV52_05345).
3. 3-Phospho-D-glyceroyl phosphate <=> 3-Phospho-D-glycerate. ATP + 3-Phospho-D-glycerate <=> ADP + 3-Phospho-D-glyceroyl phosphate (R01512, EC 2.7.2.3). Catalysed by phosphoglycerate kinase: pgk (GJV52_05730).
4. 3-Phospho-D-glycerate <=> 2-Phospho-D-glycerate. 2-Phospho-D-glycerate <=> 3-Phospho-D-glycerate (R01518, EC 5.4.2.11). Catalysed by 2,3-bisphosphoglycerate-dependent phosphoglycerate mutase: GJV52_03805.
5. 2-Phospho-D-glycerate <=> Phosphoenolpyruvate. 2-Phospho-D-glycerate <=> Phosphoenolpyruvate + H2O (R00658, EC 4.2.1.11). Catalysed by enolase 1/2/3: GJV52_12235.
6. Phosphoenolpyruvate => Pyruvate. ATP + Pyruvate <=> ADP + Phosphoenolpyruvate (R00200, EC 2.7.1.40). Catalysed by pyruvate kinase: pyk (GJV52_06215).

Reaction sequence 5
1. beta-D-Glucose 6-phosphate => D-Glucono-1,5-lactone 6-phosphate. Reaction R02736 (zwf), as in step 1 of reaction sequence 1.
2. D-Glucono-1,5-lactone 6-phosphate => 6-Phospho-D-gluconate. Reaction R02035 (pgl), as in step 2 of reaction sequence 1.
3. 6-Phospho-D-gluconate => 2-Dehydro-3-deoxy-6-phospho-D-gluconate. 6-Phospho-D-gluconate <=> 2-Dehydro-3-deoxy-6-phospho-D-gluconate + H2O (R02036, EC 4.2.1.12). Catalysed by phosphogluconate dehydratase: edd (GJV52_08760).
4. 2-Dehydro-3-deoxy-6-phospho-D-gluconate <=> D-Glyceraldehyde 3-phosphate + Pyruvate (R05605, EC 4.1.2.14). Catalysed by 2-dehydro-3-deoxyphosphogluconate aldolase / (4S)-4-hydroxy-2-oxoglutarate aldolase: eda (GJV52_08755).

Reaction sequence 6
1. Glycine + Lipoylprotein <=> [Protein]-S8-aminomethyldihydrolipoyllysine + CO2 (R03425, EC 1.4.4.2). Catalysed by glycine cleavage system P protein (glycine dehydrogenase): gcvP (GJV52_02655).
2. [Protein]-S8-aminomethyldihydrolipoyllysine + Tetrahydrofolate <=> Dihydrolipoylprotein + 5,10-Methylenetetrahydrofolate + Ammonia (R04125, EC 2.1.2.10). Catalysed by glycine cleavage system T protein (aminomethyltransferase): gcvT (GJV52_02680).
3. Dihydrolipoylprotein => Lipoylprotein. Dihydrolipoylprotein + NAD+ <=> Lipoylprotein + NADH + H+ (R03815, EC 1.8.1.4). Catalysed by dihydrolipoyl dehydrogenase: lpdA, GJV52_11570.
4. From the substrate of step 2: Glycine + Tetrahydrofolate => Ammonia + 5,10-Methylenetetrahydrofolate. Glycine + Tetrahydrofolate + NAD+ <=> 5,10-Methylenetetrahydrofolate + Ammonia + CO2 + NADH + H+ (R01221, EC 1.4.1.27). Catalysed by glycine cleavage system P protein (glycine dehydrogenase): gcvP; dihydrolipoyl dehydrogenase: lpdA, GJV52_11570; glycine cleavage system T protein (aminomethyltransferase): gcvT; glycine cleavage system H protein: gcvH (GJV52_02675).

Reaction sequence 7
1. L-Serine => O-Acetyl-L-serine. L-Serine + Acetyl-CoA <=> O-Acetyl-L-serine + CoA (R00586, EC 2.3.1.30). Catalysed by serine O-acetyltransferase: cysE (GJV52_03055).
2. O-Acetyl-L-serine + Hydrogen sulfide => L-Cysteine. O-Acetyl-L-serine + Hydrogen sulfide <=> L-Cysteine + Acetate (R00897, EC 2.5.1.47). Catalysed by cysteine synthase: cysK (GJV52_09300).

Reaction sequence 8
1. Acetyl-CoA <=> Acetyl phosphate. Acetyl-CoA + Orthophosphate <=> CoA + Acetyl phosphate (R00230, EC 2.3.1.8). Catalysed by phosphate acetyltransferase: GJV52_01800.
2. Acetyl phosphate <=> Acetate. ATP + Acetate <=> ADP + Acetyl phosphate (R00315, EC 2.7.2.1). Catalysed by acetate kinase: GJV52_01405.

Reaction sequence 9 (genes listed for only part of it)
1. CO2 + D-Ribulose 1,5-bisphosphate => 3-Phospho-D-glycerate. Reaction R00024. No gene is listed for this step.
2. 3-Phospho-D-glycerate <=> 3-Phospho-D-glyceroyl phosphate. Reaction R01512 (pgk), as in step 3 of reaction sequence 4.
3. 3-Phospho-D-glyceroyl phosphate <=> D-Glyceraldehyde 3-phosphate. Reaction R01061 (gap), as in step 2 of reaction sequence 4.
4. D-Glyceraldehyde 3-phosphate <=> Glycerone phosphate. Reaction R01015 (GJV52_07075), as in step 1 of reaction sequence 4.
5. D-Glyceraldehyde 3-phosphate + Glycerone phosphate <=> D-Fructose 1,6-bisphosphate. D-Fructose 1,6-bisphosphate <=> Glycerone phosphate + D-Glyceraldehyde 3-phosphate (R01068, EC 4.1.2.13). Catalysed by fructose-bisphosphate aldolase, class II: GJV52_03140.
6. D-Fructose 1,6-bisphosphate => D-Fructose 6-phosphate. D-Fructose 1,6-bisphosphate + H2O <=> D-Fructose 6-phosphate + Orthophosphate (R00762, EC 3.1.3.11). Catalysed by fructose-1,6-bisphosphatase I: GJV52_09950.
7. D-Fructose 6-phosphate + D-Glyceraldehyde 3-phosphate <=> D-Erythrose 4-phosphate + D-Xylulose 5-phosphate. Reaction R01067 (tkt), as in step 8 of reaction sequence 1.
8. D-Erythrose 4-phosphate + Glycerone phosphate => Sedoheptulose 1,7-bisphosphate. Sedoheptulose 1,7-bisphosphate <=> Glycerone phosphate + D-Erythrose 4-phosphate (R01829, EC 4.1.2.13). Catalysed by fructose-bisphosphate aldolase, class II: GJV52_03140.
9. From the product of step 7: D-Erythrose 4-phosphate + D-Fructose 6-phosphate <=> Sedoheptulose 7-phosphate + D-Glyceraldehyde 3-phosphate. Reaction R08575 (tal), as in step 7 of reaction sequence 1.
10. From the product of step 8: Sedoheptulose 1,7-bisphosphate => Sedoheptulose 7-phosphate. Reaction R01845. No gene is listed for this step.
11. Sedoheptulose 7-phosphate + D-Glyceraldehyde 3-phosphate <=> D-Ribose 5-phosphate + D-Xylulose 5-phosphate. Reaction R01641 (tkt), as in step 6 of reaction sequence 1.
12. D-Ribose 5-phosphate <=> D-Ribulose 5-phosphate. Reaction R01056 (rpiA), as in step 5 of reaction sequence 1.
13. From the product of step 11: D-Xylulose 5-phosphate <=> D-Ribulose 5-phosphate. Reaction R01529 (GJV52_12435), as in step 4 of reaction sequence 1.
14. D-Ribulose 5-phosphate => D-Ribulose 1,5-bisphosphate. Reaction R01523. No gene is listed for this step.

Reaction sequence 10 (genes listed for only part of it)
1. Glycine => L-Serine. 5,10-Methylenetetrahydrofolate + Glycine + H2O <=> Tetrahydrofolate + L-Serine (R00945, EC 2.1.2.1). Catalysed by glycine hydroxymethyltransferase: GJV52_11810.
2. L-Serine => Hydroxypyruvate. Reaction R00588. No gene is listed for this step.
3. Hydroxypyruvate => D-Glycerate. D-Glycerate + NAD+ <=> Hydroxypyruvate + NADH + H+ (R01388, EC 1.1.1.29). Catalysed by glycerate dehydrogenase: GJV52_05665.
4. D-Glycerate => 2-Phospho-D-glycerate. Reaction R08572. No gene is listed for this step.
5. 2-Phospho-D-glycerate <=> Phosphoenolpyruvate. Reaction R00658 (GJV52_12235), as in step 5 of reaction sequence 4.
6. Phosphoenolpyruvate => Oxaloacetate. Orthophosphate + Oxaloacetate <=> H2O + Phosphoenolpyruvate + CO2 (R00345, EC 4.1.1.31). Catalysed by phosphoenolpyruvate carboxylase: GJV52_03880.
7. Oxaloacetate <=> (S)-Malate. Reaction R00342 (GJV52_00980), as in step 10 of reaction sequence 2.
8. (S)-Malate => L-Malyl-CoA. Reaction R01256. No gene is listed for this step.
9. L-Malyl-CoA <=> Glyoxylate. Reaction R00473. No gene is listed for this step.
10. Glyoxylate => Glycine. Reaction R00588. No gene is listed for this step.

Reaction sequence 11 (genes listed for only part of it)
1. 3-Phospho-D-glycerate => 3-Phosphonooxypyruvate. Reaction R01513. No gene is listed for this step.
2. 3-Phosphonooxypyruvate => O-Phospho-L-serine. O-Phospho-L-serine + 2-Oxoglutarate <=> 3-Phosphonooxypyruvate + L-Glutamate (R04173, EC 2.6.1.52). Catalysed by phosphoserine aminotransferase: serC (GJV52_02350).
3. O-Phospho-L-serine => L-Serine. O-Phospho-L-serine + H2O <=> L-Serine + Orthophosphate (R00582, EC 3.1.3.3). Catalysed by phosphoserine phosphatase: serB (GJV52_08835).

Further reactions
  Acetyl-CoA => Malonyl-CoA. ATP + Acetyl-CoA + HCO3- <=> ADP + Orthophosphate + Malonyl-CoA (R00742, EC 6.4.1.2). Catalysed by acetyl-CoA carboxylase, biotin carboxylase subunit: accC (GJV52_08065); acetyl-CoA carboxylase carboxyl transferase subunit alpha: GJV52_00250; acetyl-CoA carboxylase carboxyl transferase subunit beta: GJV52_08675; acetyl-CoA carboxylase biotin carboxyl carrier protein: GJV52_08070.
  Pyruvate => Phosphoenolpyruvate. ATP + Pyruvate + H2O <=> AMP + Phosphoenolpyruvate + Orthophosphate (R00199, EC 2.7.9.2). Catalysed by pyruvate, water dikinase: ppsA (GJV52_08630).
  alpha-D-Glucose => alpha-D-Glucose 6-phosphate. ATP + alpha-D-Glucose <=> ADP + alpha-D-Glucose 6-phosphate (R01786, EC 2.7.1.2). Catalysed by glucokinase: GJV52_08775.
  Hydrogen peroxide => Oxygen. 2 Hydrogen peroxide <=> Oxygen + 2 H2O (R00009, EC 1.11.1.6). Catalysed by catalase: GJV52_07470.
  Formate + Tetrahydrofolate => 10-Formyltetrahydrofolate. Tetrahydrofolate + Formate + ATP <=> ADP + Orthophosphate + 10-Formyltetrahydrofolate (R00943, EC 6.3.4.3). Catalysed by formate--tetrahydrofolate ligase: GJV52_07985.
  10-Formyltetrahydrofolate => 5,10-Methenyltetrahydrofolate. 5,10-Methenyltetrahydrofolate + H2O <=> 10-Formyltetrahydrofolate + H+ (R01655, EC 3.5.4.9). Catalysed by methylenetetrahydrofolate dehydrogenase (NADP+) / methenyltetrahydrofolate cyclohydrolase: folD (GJV52_04015).
  5,10-Methenyltetrahydrofolate => 5,10-Methylenetetrahydrofolate. 5,10-Methylenetetrahydrofolate + NADP+ <=> 5,10-Methenyltetrahydrofolate + NADPH (R01220, EC 1.5.1.5). Catalysed by methylenetetrahydrofolate dehydrogenase (NADP+) / methenyltetrahydrofolate cyclohydrolase: folD.
  5,10-Methylenetetrahydrofolate => 5-Methyltetrahydrofolate. 5-Methyltetrahydrofolate + NAD+ <=> 5,10-Methylenetetrahydrofolate + NADH + H+ (R07168, EC 1.5.1.54). Catalysed by methylenetetrahydrofolate reductase (NADH): metF (GJV52_09790).
  (S)-Malate <=> Pyruvate + CO2. (S)-Malate + NADP+ <=> Pyruvate + CO2 + NADPH + H+ (R00216, EC 1.1.1.40). Catalysed by malate dehydrogenase (oxaloacetate-decarboxylating)(NADP+): GJV52_01470.
  D-Ribose 5-phosphate <=> 5-Phospho-alpha-D-ribose 1-diphosphate. ATP + D-Ribose 5-phosphate <=> AMP + 5-Phospho-alpha-D-ribose 1-diphosphate (R01049, EC 2.7.6.1). Catalysed by ribose-phosphate pyrophosphokinase: prs (GJV52_10195).
  Pyruvate => Acetyl-CoA. Pyruvate + CoA + NAD+ <=> Acetyl-CoA + CO2 + NADH + H+ (R00209, EC 1.2.1.104). Catalysed by pyruvate dehydrogenase E1 component: aceE (GJV52_11190); dihydrolipoyl dehydrogenase: lpdA, GJV52_11570; pyruvate dehydrogenase E2 component (dihydrolipoyllysine-residue acetyltransferase): aceF (GJV52_11195).
  2-Oxoglutarate => Succinyl-CoA. 2-Oxoglutarate + CoA + NAD+ <=> Succinyl-CoA + CO2 + NADH + H+ (R08549, EC 1.2.1.105). Catalysed by 2-oxoglutarate dehydrogenase E1 component: GJV52_09345; dihydrolipoyl dehydrogenase: lpdA, GJV52_11570; 2-oxoglutarate dehydrogenase E2 component (dihydrolipoamide succinyltransferase): odhB.
  alpha-D-Glucose 6-phosphate <=> beta-D-Fructose 6-phosphate (R02740, EC 5.3.1.9). Catalysed by glucose-6-phosphate isomerase: GJV52_04245, GJV52_08785.
  L-Serine => Ammonia + Pyruvate. L-Serine <=> Pyruvate + Ammonia (R00220, EC 4.3.1.19). Catalysed by threonine dehydratase: ilvA (GJV52_10280).
  Formate => CO2. Formate + NAD+ <=> H+ + CO2 + NADH (R00519, EC 1.17.1.9). Catalysed by formate dehydrogenase iron-sulfur subunit: fdxH (GJV52_02425); formate dehydrogenase subunit gamma: GJV52_02420.
  D-Gluconic acid => 6-Phospho-D-gluconate. ATP + D-Gluconic acid <=> ADP + 6-Phospho-D-gluconate (R01737, EC 2.7.1.12). Catalysed by gluconokinase: GJV52_03185.
  Formaldehyde => Formate. S-Formylglutathione + H2O <=> Formate + Glutathione (R00527, EC 3.1.2.12). Catalysed by S-formylglutathione hydrolase: fghA (GJV52_11525).

This pathway is Carbon metabolism - Neisseria brasiliensis.
KEGG pathway nbl01200
Class: Pathway map

Modules complete in this genome
  Cysteine biosynthesis, serine => cysteine (M00021)
  Citrate cycle, first carbon oxidation, oxaloacetate => 2-oxoglutarate (M00010)
  Citrate cycle, second carbon oxidation, 2-oxoglutarate => oxaloacetate (M00011)
  Glycolysis, core module involving three-carbon compounds (M00002)
  Pentose phosphate pathway (Pentose phosphate cycle) (M00004)
  PRPP biosynthesis, ribose-5P => PRPP (M00005)
  Pentose phosphate pathway, oxidative phase, glucose-6P => ribulose-5P (M00006)
  Pentose phosphate pathway, non-oxidative phase, fructose-6P => ribose-5P (M00007)
  Entner-Doudoroff pathway, glucose-6P => glyceraldehyde-3P + pyruvate (M00008)
  Citrate cycle (TCA cycle, Krebs cycle) (M00009)
  Glycine cleavage system (M00621)
  Phosphate acetyltransferase-acetate kinase pathway, acetyl-CoA => acetate (M00579)
  CAM (Crassulacean acid metabolism), dark (M00168)
  Pyruvate oxidation, pyruvate => acetyl-CoA (M00307)
  Methylcitrate cycle (M00982)
